One subsystem of SRR9206473.asm1 (Gibbons-Lab/2021_microbiome_course_data), a genome-scale metabolic model of an organism or community that the file does not name: 29 reactions and 44 genes.
The model file names no subsystems; reactions are grouped by the subsystem or pathway that their identifiers have in BiGG, VMH, KEGG or MetaCyc, so a group may be only a fragment of its pathway.

1. Alcohol dehydrogenase (ethanol, NADP), EC 1.1.1.1, 1.1.1.184, 1.1.1.2, 1.1.1.21, 1.1.1.71
   Ethanol + NADP+ <=> Acetaldehyde + H+ + NADPH  (cytosol)
   Genes: k141_1838_114 or k141_2923_18
   KEGG R00746; MetaNetX MNXR95726

2. Enolase, EC 4.2.1.11
   D-Glycerate 2-phosphate <=> H2O + Phosphoenolpyruvate  (cytosol)
   Genes: k141_4086_21
   Rhea 10164, 10165; KEGG R00658; MetaNetX MNXR97932

3. Pyruvate kinase, EC 2.7.1.40
   ADP + H+ + Phosphoenolpyruvate => ATP + Pyruvate  (cytosol)
   Genes: k141_1930_21 or k141_2946_94
   Rhea 18157, 18158; KEGG R00200; MetaNetX MNXR103371

4. L-lactate dehydrogenase, EC 1.1.1.27
   L-Lactate + NAD+ <=> H+ + NADH + Pyruvate  (cytosol)
   Genes: k141_823_28
   Rhea 23444, 23445; KEGG R00703; MetaNetX MNXR101040

5. Pyruvate dehydrogenase, EC 1.2.1.51, 1.2.4.1, 1.8.1.4, 2.3.1.12
   CoA + NAD+ + Pyruvate => Acetyl-CoA + CO2 + NADH  (cytosol)
   Genes: k141_2485_25 or k141_2783_39 or (k141_2485_25 and k141_4268_21) or (k141_4268_21 and k141_62_29)
   Rhea 28042, 28043; KEGG R00209; MetaNetX MNXR102425

6. Pyruvate-ferredoxin oxidoreductase, EC 1.2.7.1, 1.2.7.11
   CoA + 2 Oxidized ferredoxin + Pyruvate => Acetyl-CoA + CO2 + 2 Reduced ferredoxin + H+  (cytosol)
   Genes: k141_2608_21 or (k141_2608_21 and k141_4268_31 and k141_4268_32 and k141_4268_34)
   KEGG R01196; MetaNetX MNXR103066

7. Glucose-1-phosphatase, EC 3.1.3.10
   D-Glucose 1-phosphate + H2O => D-Glucose + Phosphate  (cytosol)
   Genes: k141_1930_27 or k141_3423_6
   Rhea 19933, 19934; KEGG R00304; MetaNetX MNXR99844

8. Aldose 1-epimerase (glucose)
   D-Glucose (glc__bD_c) <=> D-Glucose (glc__D_c)  (cytosol)
   Genes: k141_1895_33
   MetaNetX MNXR138465

9. GalMr_2
   Alpha D-glucose <=> D-Glucose  (cytosol)
   Genes: k141_1449_1

10. Hexokinase (D-glucose:ATP), EC 2.7.1.1, 2.7.1.2
   ATP + D-Glucose => ADP + D-Glucose 6-phosphate + H+  (cytosol)
   Genes: k141_3222_23 or k141_716_67
   Rhea 17825, 17826; KEGG R00299; MetaNetX MNXR100612

11. Glucose-6-phosphate phosphatase, EC 3.1.3.58, 3.1.3.9
   D-Glucose 6-phosphate + H2O => D-Glucose + Phosphate  (cytosol)
   Genes: k141_4268_8
   Rhea 16689, 16690; KEGG R00303; MetaNetX MNXR99912

12. Glucose-6-phosphate isomerase, EC 5.3.1.9
   D-Glucose 6-phosphate <=> D-Fructose 6-phosphate  (cytosol)
   Genes: k141_1218_95
   MetaNetX MNXR102535

13. Glucose 6 phosphate isomerase, EC 5.3.1.9
   Beta D glucose 6 phosphate <=> D-Fructose 6-phosphate  (cytosol)
   Genes: k141_1218_95
   KEGG R03321; MetaNetX MNXR99910

14. Phosphofructokinase, EC 2.7.1.11
   ATP + D-Fructose 6-phosphate => ADP + D-Fructose 1,6-bisphosphate + H+  (cytosol)
   Genes: k141_1218_158 or k141_1930_23 or k141_4268_18
   Rhea 16109, 16110; MetaNetX MNXR102507

15. Fructose-bisphosphate aldolase, EC 4.1.2.13
   D-Fructose 1,6-bisphosphate <=> Dihydroxyacetone phosphate + Glyceraldehyde 3-phosphate  (cytosol)
   Genes: k141_3721_37 or k141_4086_48
   Rhea 14729, 14730; KEGG R01068; MetaNetX MNXR99459

16. Triose-phosphate isomerase, EC 5.3.1.1
   Dihydroxyacetone phosphate <=> Glyceraldehyde 3-phosphate  (cytosol)
   Genes: k141_3259_4 or k141_3721_23
   Rhea 18585, 18586; KEGG R01015; MetaNetX MNXR104918

17. Glyceraldehyde-3-phosphate dehydrogenase, EC 1.2.1.12, 1.2.1.59
   Glyceraldehyde 3-phosphate + NAD+ + Phosphate <=> 3-Phospho-D-glyceroyl phosphate + H+ + NADH  (cytosol)
   Genes: k141_3424_10
   Rhea 10300, 10301; KEGG R01061; MetaNetX MNXR100040

18. Phosphoglycerate kinase, EC 2.7.2.3
   3-Phospho-D-glycerate + ATP <=> 3-Phospho-D-glyceroyl phosphate + ADP  (cytosol)
   Genes: k141_3721_23
   Rhea 14801, 14802; KEGG R01512; MetaNetX MNXR102538

19. Fructose-bisphosphatase, EC 3.1.3.11
   D-Fructose 1,6-bisphosphate + H2O => D-Fructose 6-phosphate + Phosphate  (cytosol)
   Genes: k141_1895_42 or k141_1930_27 or k141_2946_142 or k141_3576_20
   Rhea 11064, 11065; MetaNetX MNXR99465

20. Glucose-6-phosphateisomerase,glycosome
   Alpha-D-glucose 6 phosphate <=> D-Fructose 6-phosphate  (cytosol)
   Genes: k141_1218_95

21. Phosphofructokinase (ppi-dependent, EC 2.7.1.90
   D-Fructose 1,6-bisphosphate + H+ + Phosphate => D-Fructose 6-phosphate + Diphosphate  (cytosol)
   Genes: k141_4268_18
   Rhea 13613, 13614; MetaNetX MNXR102512

22. Glycine-cleavage complex, EC 1.8.1.4
   Dihydrolipolprotein H2S2X + NAD+ => H+ + Lipoylprotein S2X + NADH  (cytosol)
   Genes: k141_2485_25 or k141_62_29 or (k141_2485_25 and k141_3423_117 and k141_716_50)
   KEGG R03815; MetaNetX MNXR100069

23. Glucose-1-phosphate adenylyltransferase, EC 2.7.7.27
   ATP + D-Glucose 1-phosphate + H+ => ADPglucose + Diphosphate  (cytosol)
   Genes: k141_1218_199 or k141_4086_45
   Rhea 12120, 12121; KEGG R00948; MetaNetX MNXR100243

24. Glucokinase/hexokinase (glc-A)
   ATP + Alpha D-glucose => ADP + Alpha-D-glucose 6 phosphate + H+  (cytosol)
   Genes: k141_3222_23

25. Phosphoglucomutase, EC 5.4.2.2, 5.4.2.5
   D-Glucose 1-phosphate <=> Alpha-D-glucose 6 phosphate  (cytosol)
   Genes: k141_2783_35
   Rhea 23536, 23537; KEGG R00959; MetaNetX MNXR102528

26. Phosphoenolpyruvate carboxykinase (GTP), EC 4.1.1.32
   GTP + Oxaloacetate => CO2 + GDP + Phosphoenolpyruvate  (cytosol)
   Genes: k141_2560_11
   Rhea 10388, 10389; KEGG R00431; MetaNetX MNXR102487

27. Phosphoglycerate mutase, EC 5.4.2.1, 5.4.2.11, 5.4.2.12
   D-Glycerate 2-phosphate <=> 3-Phospho-D-glycerate  (cytosol)
   Genes: k141_1575_11 or k141_3493_41 or k141_4086_49
   Rhea 15901, 15902; KEGG R01518; MetaNetX MNXR102547

28. 1,4-alpha-glucan branching enzyme (glycogen -> bglycogen), EC 2.4.1.18
   Glycogen C6H10O5 => Branching glycogen  (cytosol)
   Genes: k141_3426_6
   MetaNetX MNXR100155

29. Glycogen debranching enzyme (bglycogen -> glycogen), EC 2.4.1.18
   Branching glycogen => Glycogen C6H10O5  (cytosol)
   Genes: k141_1537_12
   MetaNetX MNXR100155

Genes: k141_1838_114, k141_2923_18, k141_4086_21, k141_3721_37, k141_4086_48, k141_1895_42, k141_1930_27, k141_2946_142, k141_3576_20, k141_3423_6, k141_1218_95, k141_4268_8, k141_1895_33, k141_3424_10, k141_2485_25, k141_62_29, k141_3423_117, k141_716_50, k141_3426_6, k141_1537_12, k141_1218_199, k141_4086_45, k141_3222_23, k141_1449_1, k141_716_67, k141_823_28, k141_2783_39, k141_4268_21, k141_2560_11, k141_1218_158, k141_1930_23, k141_4268_18, k141_2783_35, k141_3721_23, k141_1575_11, k141_3493_41, k141_4086_49, k141_2608_21, k141_4268_31, k141_4268_32, k141_4268_34, k141_1930_21, k141_2946_94, k141_3259_4

Subsystem: Glycolysis / Gluconeogenesis